Pathway: Biosynthesis of nucleotide sugars - Mycoplasmopsis phocirhinis
KEGG pathway mphi01250
Organism: Mycoplasmopsis phocirhinis (Prokaryotes > Bacteria > Mycoplasmatota > Mycoplasmopsis)
The steps and any description are KEGG's general ones. This genome's genes are matched to them by orthology.
Only part of this genome's gene assignments is listed here.
Class: Pathway map

## Reactions
alpha-D-Glucose 6-phosphate <=> D-Fructose 6-phosphate (R13199, EC 5.3.1.9). Catalysed by glucose-6-phosphate isomerase: EG856_03545.
